One subsystem of EMBL GEMs Lactonifactor longoviformis DSM 17459, a genome-scale metabolic model of Lactonifactor longoviformis DSM 17459: 3 reactions and 2 genes.
The model file names no subsystems; reactions are grouped by the subsystem or pathway that their identifiers have in BiGG, VMH, KEGG or MetaCyc, so a group may be only a fragment of its pathway.

1. Dihydropyrimidinase (5,6-dihydrouracil), EC 3.5.2.2
   5,6-dihydrouracil + H2O -> H+ + N-Carbamoyl-beta-alanine  (cytosol)
   Genes: WP_072854017.1 or WP_084067640.1

2. B-ureidopropionase, EC 3.5.1.6
   2 H+ + H2O + N-Carbamoyl-beta-alanine -> Beta-Alanine + CO2 + Ammonium  (cytosol)

3. Dihydrouracil dehydrogenase (NADP), EC 1.3.1.2
   5,6-dihydrouracil + NADP+ <-> H+ + NADPH + Uracil  (cytosol)

Subsystem: Pyrimidine catabolism